Alanine and aspartate metabolism in Clostridium botulinum A str ATCC 3502
Subsystem of AGORA2 Clostridium botulinum A str ATCC 3502, a genome-scale metabolic model of Clostridium botulinum A str ATCC 3502, version 2.01. It holds 12 reactions and 22 genes.

reaction | equation | compartment | EC | gene rule | PMID
NACASPAH: N-Acetyl-L-Aspartate Amidohydrolase | N-acetyl-L-aspartate(2-) + H2O => Acetate + L-aspartate | cytosol | 3.5.1.15 | g.1398.peg.953 | -
ARGSS: Argininosuccinate Synthase | L-aspartate + ATP + L-citrulline => AMP + N(omega)-(L-Arginino)succinate + H+ + Diphosphate | cytosol | 6.3.4.5 | 413999.7.2653_23.peg | -
ARGSL: Argininosuccinate Lyase | N(omega)-(L-Arginino)succinate <=> L-arginine + Fumarate | cytosol | 4.3.2.1 | 413999.7.2372_25.peg or 413999.7.2652_26.peg | -
ASNS1: Asparagine Synthase (Glutamine-Hydrolysing) | L-aspartate + ATP + L-glutamine + H2O => AMP + L-asparagine + L-glutamate + H+ + Diphosphate | cytosol | 6.3.5.4 | 413999.7.2702_11.peg | -
r0127: L-Asparagine Amidohydrolase / Cyanoamino Acid Metabolism / Nitrogen Metabolism Ec:3.5.1.1 Ec:3.5.1.38 | L-asparagine + H2O => L-aspartate + Ammonium | cytosol | 3.5.1.38 | 413999.7.2495_15.peg | -
ASNS2: asparagine synthetase | L-aspartate + ATP + Ammonium => AMP + L-asparagine + H+ + Diphosphate | cytosol | 6.3.1.1 | 413999.7.1481.peg | -
ASP4DC: L-aspartate 4-carboxy-lyase (L-alanine-forming) | L-aspartate + H+ <=> L-alanine + CO2 | cytosol | 4.1.1.12 | 413999.7.1154.peg | -
AGTi: Alanine glyoxylate aminotransferase (irreversible) | L-alanine + glyoxylate => Glycine + Pyruvate | cytosol | 2.6.1.44 | unknown gene and (g.1398.peg.980 or g.1398.peg.1157) | -
ALAD_L: L-alanine dehydrogenase | L-alanine + H2O + NAD+ => H+ + NADH + Ammonium + Pyruvate | cytosol | 1.4.1.1 | 413999.7.517.peg | -
ALAR: Alanine Racemase | L-alanine <=> D-alanine | cytosol | 5.1.1.1 | 413999.7.276.peg or 413999.7.1633.peg or 413999.7.3373.peg | -
ALAALA: D-alanine--D-alanine ligase (EC 6.3.2.4) | 2 D-alanine + ATP => ADP + D-Alanyl-D-alanine + H+ + phosphate | cytosol | 6.3.2.4 | - | -
ASPTA: Aspartate Transaminase | 2-Oxoglutarate + L-aspartate <=> L-glutamate + Oxaloacetate | cytosol | 2.6.1.1 | 413999.7.1009.peg or 413999.7.1069.peg or 413999.7.1988.peg or 413999.7.2006.peg or 413999.7.2151.peg or 413999.7.2375.peg or 413999.7.239.peg or 413999.7.3054.peg | -

Genes: g.1398.peg.980, g.1398.peg.1157, 413999.7.517.peg, 413999.7.276.peg, 413999.7.1633.peg, 413999.7.3373.peg, 413999.7.2372_25.peg, 413999.7.2652_26.peg, 413999.7.2653_23.peg, 413999.7.2702_11.peg, 413999.7.1481.peg, 413999.7.1154.peg, 413999.7.1009.peg, 413999.7.1069.peg, 413999.7.1988.peg, 413999.7.2006.peg, 413999.7.2151.peg, 413999.7.2375.peg, 413999.7.239.peg, 413999.7.3054.peg, g.1398.peg.953, 413999.7.2495_15.peg